L-lysine degradation X in an organism or community that the file does not name
Subsystem of BA (cumbof/muODE), a genome-scale metabolic model of an organism or community that the file does not name. It holds 4 reactions and 2 genes.

1. 3-aminopropanal:NAD+ oxidoreductase, EC 1.2.1.3
   2 H+ + NADH + beta-Alanine <-> H2O + NAD + 3-Aminopropanal  (cytosol)
   Genes: AP009256_1_330

2. putrescine:2-oxoglutarate aminotransferase, EC 2.6.1.82
   2-Oxoglutarate + Putrescine -> L-Glutamate + 4-Aminobutanal  (cytosol)
   Genes: AP009256_1_959

3. 4-aminobutanal:NAD+ 1-oxidoreductase, EC 1.2.1.3
   H2O + NAD + 4-Aminobutanal -> 2 H+ + NADH + GABA  (cytosol)
   Genes: AP009256_1_330

4. rxn05118, EC 2.6.1.82
   4-Aminobutanal <-> H2O + 1-Pyrroline  (cytosol)
   Genes: AP009256_1_959

Genes: AP009256_1_330, AP009256_1_959